iRM588 (opencobra/m_model_collection): Threonine and Lysine Metabolism
Organism: Geobacter sulfurreducens PCA
13 reactions and 10 genes.
The model file names no subsystems; reactions are grouped by the subsystem or pathway that their identifiers have in BiGG, VMH, KEGG or MetaCyc, so a group may be only a fragment of its pathway.

1. Aspartate kinase, EC 2.7.2.4
   asp-L + atp ⇌ 4pasp + adp  (cytoplasm)
   Genes: GSU1799

2. Aspartate-semialdehyde dehydrogenase, EC 1.2.1.11
   pi + nadp + aspsa ⇌ nadph + h + 4pasp  (cytoplasm)
   Genes: GSU2878

3. Homoserine dehydrogenase (NADPH), EC 1.1.1.3
   hom-L + nadp ⇌ nadph + h + aspsa  (cytoplasm)
   Genes: GSU1693

4. Dihydrodipicolinate synthase
   pyr + aspsa → 2 h2o + 23dhdp + h  (cytoplasm)
   Genes: GSU0159

5. Dihydrodipicolinate reductase (NADPH), EC 1.3.1.26
   23dhdp + nadph + h → nadp + thdp  (cytoplasm)
   Genes: GSU0160

6. Tetrahydrodipicolinate succinylase, EC 2.3.1.117
   h2o + succoa + thdp → sl2a6o + coa  (cytoplasm)

7. Succinyldiaminopimelate transaminase, EC 2.6.1.17
   sl26da + akg ⇌ glu-L + sl2a6o  (cytoplasm)
   Genes: GSU0162

8. Homoserine kinase, EC 2.7.1.39
   hom-L + atp → h + adp + phom  (cytoplasm)

9. Threonine synthase, EC 4.2.3.1
   h2o + phom → thr-L + pi  (cytoplasm)
   Genes: GSU1695

10. Threonine aldolase, EC 4.1.2.48, 4.1.2.5
   thr-L ⇌ acald + gly  (cytoplasm)
   Genes: GSU3408

11. Succinyl-diaminopimelate desuccinylase, EC 3.5.1.18
   h2o + sl26da → 26dap-LL + succ  (cytoplasm)

12. Diaminopimelate epimerase, EC 5.1.1.7
   26dap-LL ⇌ 26dap-M  (cytoplasm)
   Genes: GSU0531

13. Diaminopimelate decarboxylase, EC 4.1.1.20
   26dap-M + h → co2 + lys-L  (cytoplasm)
   Genes: GSU0158